One subsystem of AGORA2 Campylobacter jejuni subsp jejuni LMG 23216, a genome-scale metabolic model of Campylobacter jejuni subsp jejuni LMG 23216, version 2.01: 13 reactions and 16 genes.

reaction | equation | compartment | EC | gene rule | PMID
5-Hydroxyindoleacetaldehyde:Oxygen Oxidoreductase | (5-hydroxyindol-3-yl)acetaldehyde + H2O + O2 => 5-Hydroxyindoleacetate + Hydrogen peroxide + H+ | cytosol | 1.2.3.1 | WP_002871148.1 | -
2-Aminomuconate Reductase | 2-aminomuconate(2-) + H2O + H+ + NADPH => 2-oxoadipate(2-) + NADP+ + Ammonium | cytosol | 1.5.1.- | WP_002870869.1 | -
anthranilate synthase | chorismate + L-glutamine => anthranilate + L-glutamate + H+ + Pyruvate | cytosol | 4.1.3.27 | 889239.3.478_1.peg or 889239.3.479_2_5.peg | -
anthranilate phosphoribosyltransferase | anthranilate + 5-Phospho-alpha-D-ribose 1-diphosphate => Diphosphate + N-(5-Phospho-D-ribosyl)anthranilate | cytosol | 2.4.2.18 | 889239.3.479_2_5.peg | -
phosphoribosylanthranilate isomerase | N-(5-Phospho-D-ribosyl)anthranilate <=> 1-(2-Carboxyphenylamino)-1-deoxy-D-ribulose 5-phosphate | cytosol | 5.3.1.24 | 889239.3.480_6.peg | -
indole-3-glycerol-phosphate synthase | 1-(2-Carboxyphenylamino)-1-deoxy-D-ribulose 5-phosphate + H+ => C-(3-Indolyl)-glycerol 3-phosphate + CO2 + H2O | cytosol | 4.1.1.48 | 889239.3.759_9.peg | -
tryptophan synthase (indoleglycerol phosphate) | C-(3-Indolyl)-glycerol 3-phosphate + L-serine => Glyceraldehyde 3-phosphate + H2O + L-tryptophan | cytosol | 4.2.1.20 | 889239.3.481_11.peg or 889239.3.482_10.peg | -
(1S,2R)-1-C-(indol-3-yl)glycerol 3-phosphate | C-(3-Indolyl)-glycerol 3-phosphate <=> Glyceraldehyde 3-phosphate + Indole | cytosol | 4.2.1.20 | CJE100_RS05265 and CJE100_RS05270 | -
tryptophan synthase (indole) | Indole + L-serine => H2O + L-tryptophan | cytosol | 4.2.1.122, 4.2.1.20 | CJE100_RS05270 and CJE100_RS05265 | -
anthranilate synthase 2 | chorismate + Ammonium => anthranilate + H2O + H+ + Pyruvate | cytosol | 4.1.3.27 | CJE100_RS05280 and CJE100_RS05285 | -
5-(2-Formylethyl)-4,6-dihydroxypicolinate: NADP+ Oxidoreductase | 5-(beta-Formylethyl)-4,6-dihydroxypicolinate + H2O + NADP+ <=> 5-(beta-Carboxyethyl)-4,6-dihydroxypicolinate + 2 H+ + NADPH | cytosol | - | WP_002870587.1 or CJE100_RS06400 | -
5-(2-Formylethyl)-4,6-dihydroxypicolinate: NAD+ Oxidoreductase | 5-(beta-Formylethyl)-4,6-dihydroxypicolinate + H2O + NAD+ <=> 5-(beta-Carboxyethyl)-4,6-dihydroxypicolinate + 2 H+ + NADH | cytosol | - | WP_002870587.1 or CJE100_RS06400 | -
Catalase | 2 3-hydroxyanthranilate + 4 O2 => Cinnavalininate + 2 Hydrogen peroxide + 4 H+ + 2 superoxide | cytosol | 1.11.1.6 | CJE100_RS06160 or WP_002870621.1 | -

Subsystem: Tryptophan metabolism